One subsystem of Path2Models BMID000000141881, a genome-scale metabolic model of Brucella abortus biovar 1 (strain 9-941): 47 reactions and 61 genes.
The model assigns no subsystems; reactions are grouped by the KEGG pathway of their KEGG reaction, so a group may be only a fragment of its pathway. Arrows are two-way because the pipeline did not curate directions.

1. succinyl-CoA:glycine C-succinyltransferase (decarboxylating), EC 2.3.1.37
   H(+) + glycine + succinyl-CoA(5-) ⇌ CoA + CO(2) + 5-aminolevulinate  (intracellular)
   Genes: BruAb1_0345
   KEGG R00830

2. 5-aminolevulinate hydro-lyase (adding 5-aminolevulinate and cyclizing; porphobilinogen-forming), EC 4.2.1.24
   H(+) + 2 H2O + porphobilinogen(1-) ⇌ 2 5-aminolevulinate  (intracellular)
   Genes: BruAb1_0774 or MetaCyc_GJC2_783_MONOMER
   KEGG R00036

3. (S)-4-Amino-5-oxopentanoate 4,5-aminomutase, EC 5.4.3.8
   5-aminolevulinate ⇌ (S)-4-amino-5-oxopentanoic acid zwitterion  (intracellular)
   Genes: BruAb2_1047 or MetaCyc_GJC2_3269_MONOMER
   KEGG R02272

4. L-glutamate-semialdehyde: NADP+ oxidoreductase(L-glutamyl-tRNA(Glu)-forming), EC 1.2.1.70
   H(+) + NADPH + L-glutamyl-tRNA(Glu) ⇌ (S)-4-amino-5-oxopentanoic acid zwitterion + NADP(+) + tRNA(Glu)  (intracellular)
   KEGG R04109

5. R05812, EC 1.3.1.54
   H(+) + cobalt-precorrin-6A + NADPH ⇌ NADP(+) + cobalt-dihydro-precorrin 6  (intracellular)
   Genes: BruAb1_1300
   KEGG R05812

6. precorrin-6Y:NADP+ oxidoreductase, EC 1.3.1.54
   H(+) + H(+) + precorrin-6A + NADPH ⇌ NADP(+) + precorrin-6B  (intracellular)
   Genes: BruAb1_1300
   KEGG R05150

7. S-Adenosyl-L-methionine:1-precorrin-6Y C5,15-methyltransferase (C-12-decarboxylating), EC 2.1.1.132
   2 H(+) + CO(2) + precorrin-8X(7-) + 2 S-adenosyl-L-homocysteine ⇌ 2 S-adenosyl-L-methionine + precorrin-6B  (intracellular)
   Genes: BruAb1_1286 or MetaCyc_GJC2_1313_MONOMER
   KEGG R05149

8. coproporphyrinogen-III:S-adenosyl-L-methionine oxidoreductase(decarboxylating), EC 1.3.99.22
   2 CO(2) + 2 5'-deoxyadenosine + protoporphyrinogen(2-) + 2 L-methionine zwitterion ⇌ 2 S-adenosyl-L-methionine + coproporphyrinogen III(4-)  (intracellular)
   Genes: BruAb1_0172 or BruAb1_0672 or BruAb2_1135 or BruAb1_1539 or MetaCyc_GJC2_3364_MONOMER or MetaCyc_GJC2_174_MONOMER or MetaCyc_GJC2_679_MONOMER
   KEGG R06895

9. S-adenosyl-L-methionine:uroporphyrin-III C-methyltransferase, EC 2.1.1.107
   H(+) + 2 S-adenosyl-L-homocysteine + dihydrosirohydrochlorin ⇌ 2 S-adenosyl-L-methionine + uroporphyrinogen III(8-)  (intracellular)
   Genes: BruAb1_0175 or BruAb1_1298
   KEGG R03194

10. S-adenosyl-L-methionine:cobalt-factor-II C20-methyltransferase, EC 2.1.1.151
   H(+) + S-adenosyl-L-homocysteine + cobalt-factor III ⇌ S-adenosyl-L-methionine + cobalt-sirohydrochlorin  (intracellular)
   Genes: BruAb1_1289
   KEGG R05808

11. R05809, EC 2.1.1.131
   S-adenosyl-L-homocysteine + cobalt-precorrin 4 ⇌ S-adenosyl-L-methionine + cobalt-precorrin 3  (intracellular)
   Genes: BruAb1_1290 or BruAb1_1302
   KEGG R05809

12. cobalt-precorrin-4 methyltransferase, EC 2.1.1.133
   H(+) + S-adenosyl-L-homocysteine + cobalt-precorrin 5 ⇌ S-adenosyl-L-methionine + cobalt-precorrin 4  (intracellular)
   Genes: BruAb1_1301
   KEGG R05810

13. S-adenosyl-L-methionine:precorrin-4 C20-methyltransferase, EC 2.1.1.130
   H(+) + precorrin-3A(7-) + S-adenosyl-L-homocysteine ⇌ S-adenosyl-L-methionine + dihydrosirohydrochlorin  (intracellular)
   Genes: BruAb1_1289
   KEGG R03948

14. S-adenosyl-L-methionine:precorrin-3B C17-methyltransferase, EC 2.1.1.131
   2 H(+) + precorrin-4(8-) + S-adenosyl-L-homocysteine ⇌ precorrin-3B(7-) + S-adenosyl-L-methionine  (intracellular)
   Genes: BruAb1_1290 or BruAb1_1302
   KEGG R05180

15. S-adenosyl-L-methionine:precorrin-4 C11 methyltransferase, EC 2.1.1.133
   H(+) + precorrin-5(8-) + S-adenosyl-L-homocysteine ⇌ precorrin-4(8-) + S-adenosyl-L-methionine  (intracellular)
   Genes: BruAb1_1301 or MetaCyc_GJC2_1328_MONOMER
   KEGG R05181

16. S-adenosyl-L-methionine:cobalt-precorrin-5B (C1)-methyltransferase, EC 2.1.1.195
   2 H(+) + S-adenosyl-L-homocysteine + cobalt-precorrin-6A ⇌ S-adenosyl-L-methionine + Cobalt-precorrin 5B  (intracellular)
   Genes: BruAb1_1299
   KEGG R07773

17. cobalt-precorrin 5A acylhydrolase, EC 3.7.1.12
   H(+) + acetaldehyde + Cobalt-precorrin 5B ⇌ 2 H(+) + H2O + cobalt-precorrin 5  (intracellular)
   Genes: BruAb1_1290
   KEGG R07772

18. precorrin-3A,NADH:oxygen oxidoreductase (20-hydroxylating), EC 1.14.13.83
   H(+) + NADH(2-) + precorrin-3A(7-) + dioxygen ⇌ precorrin-3B(7-) + H2O + NAD(+)  (intracellular)
   Genes: BruAb1_1287
   KEGG R05217

19. S-Adenosyl-L-methionine:uroporphyrin-III C-methyltransferase, EC 1.3.1.76, 2.1.1.107
   H(+) + NADH(2-) + sirohydrochlorin ⇌ NAD(+) + dihydrosirohydrochlorin  (intracellular)
   Genes: BruAb1_0175
   KEGG R03947

20. Uroporphyrinogen-III carboxy-lyase, EC 4.1.1.37
   4 H(+) + uroporphyrinogen III(8-) ⇌ 4 CO(2) + coproporphyrinogen III(4-)  (intracellular)
   Genes: BruAb1_2041 or MetaCyc_GJC2_2091_MONOMER
   KEGG R03197

21. Coproporphyrinogen:oxygen oxidoreductase(decarboxylating), EC 1.3.3.3
   2 H(+) + dioxygen + coproporphyrinogen III(4-) ⇌ 2 CO(2) + 2 H2O + protoporphyrinogen(2-)  (intracellular)
   Genes: BruAb1_1539 or BruAb1_0172 or BruAb1_0672 or BruAb2_1135 or MetaCyc_GJC2_3364_MONOMER or MetaCyc_GJC2_174_MONOMER or MetaCyc_GJC2_679_MONOMER or MetaCyc_GJC2_1570_MONOMER
   KEGG R03220

22. Uroporphyrinogen I carboxy-lyase, EC 4.1.1.37
   4 H(+) + uroporphyrinogen I ⇌ 4 CO(2) + coproporphyrinogen I  (intracellular)
   Genes: BruAb1_2041 or MetaCyc_GJC2_2091_MONOMER
   KEGG R04972

23. protoporphyrinogen-IX:oxygen oxidoreductase, EC 1.3.3.4
   3 hydrogen peroxide + Protoporphyrin ⇌ protoporphyrinogen(2-) + 3 dioxygen  (intracellular)
   Genes: MetaCyc_GJC2_2090_MONOMER
   KEGG R03222

24. Hydroxymethylbilane hydro-lyase(cyclizing), EC 4.2.1.75
   H2O + uroporphyrinogen III(8-) ⇌ preuroporphyrinogen(8-)  (intracellular)
   Genes: BruAb1_1863
   KEGG R03165

25. porphobilinogen:(4-[2-carboxyethyl]-3-[carboxymethyl]pyrrol-2-yl)methyltransferase (hydrolysing), EC 2.5.1.61, 4.2.1.24, 4.3.1.8
   H2O + 4 porphobilinogen(1-) ⇌ 4 NH4(+) + preuroporphyrinogen(8-)  (intracellular)
   Genes: BruAb1_1864
   KEGG R00084

26. L-glutamate:tRNA(Glu) ligase (AMP-forming), EC 6.1.1.17, 6.1.1.24
   ATP + L-glutamate + tRNA(Glu) ⇌ diphosphate(3-) + AMP + L-glutamyl-tRNA(Glu)  (intracellular)
   Genes: BruAb1_1021 or BruAb1_1153 or MetaCyc_GJC2_1040_MONOMER or MetaCyc_GJC2_1175_MONOMER
   KEGG R05578

27. R05222, EC 2.7.7.62
   H(+) + GTP + adenosylcobinamide phosphate(1-) ⇌ diphosphate(3-) + adenosylcobinamide-GDP  (intracellular)
   Genes: BruAb1_1309 or MetaCyc_GJC2_1336_MONOMER
   KEGG R05222

28. R05223, EC 2.7.8.26
   H(+) + GMP(3-) + adenosylcobalamin ⇌ adenosylcobinamide-GDP + alpha-ribazole  (intracellular)
   Genes: BruAb1_0878 or MetaCyc_GJC2_890_MONOMER
   KEGG R05223

29. R04594, EC 3.1.3.73
   alpha-ribazole + phosphate ⇌ alpha-ribazole 5'-phosphate(2-) + H2O  (intracellular)
   Genes: MetaCyc_GJC2_1323_MONOMER
   KEGG R04594

30. Nicotinate-nucleotide:dimethylbenzimidazole phospho-D-ribosyltransferase, EC 2.4.2.21
   H(+) + alpha-ribazole 5'-phosphate(2-) + nicotinate ⇌ 5,6-dimethylbenzimidazole + nicotinate beta-D-ribonucleotide  (intracellular)
   Genes: BruAb1_0879 or MetaCyc_GJC2_891_MONOMER
   KEGG R04148

31. protoheme ferro-lyase (protoporphyrin-forming), EC 4.99.1.1
   2 H(+) + heme b ⇌ Fe(2+) + Protoporphyrin  (intracellular)
   Genes: BruAb2_0076 or MetaCyc_GJC2_2285_MONOMER
   KEGG R00310

32. S-Adenosyl-L-methionine:uroporphyrin-III C-methyltransferase, EC 4.99.1.4
   H(+) + 2 H(+) + siroheme ⇌ Fe(2+) + sirohydrochlorin  (intracellular)
   Genes: BruAb1_0175 or MetaCyc_GJC2_177_MONOMER
   KEGG R02864

33. Precorrin 8X 11,12-methylmutase, EC 5.4.1.2
   H(+) + precorrin-8X(7-) ⇌ hydrogenobyrinate  (intracellular)
   Genes: BruAb1_1288 or MetaCyc_GJC2_1315_MONOMER
   KEGG R05177

34. R05224, EC 6.3.5.9
   2 H2O + 2 ATP + 2 L-glutamine zwitterion + hydrogenobyrinate ⇌ 2 H(+) + 2 ADP + 2 L-glutamate + 2 phosphate + hydrogenobyrinate a,c-diamide  (intracellular)
   Genes: BruAb1_1297 or MetaCyc_GJC2_1324_MONOMER
   KEGG R05224

35. cobyrinate:L-glutamine amido-ligase (ADP-forming), EC 6.3.5.11
   2 H(+) + 2 ADP + 2 L-glutamate + 2 phosphate + cob(II)yrinic acid a,c diamide(4-) ⇌ cob(II)yrinate(6-) + 2 H2O + 2 ATP + 2 L-glutamine zwitterion  (intracellular)
   Genes: BruAb1_1297
   KEGG R05815

36. R05814, EC 5.4.1.2
   cob(II)yrinate(6-) ⇌ cobalt-precorrin-8X  (intracellular)
   Genes: BruAb1_1288
   KEGG R05814

37. R05225, EC 6.3.5.10
   4 H(+) + 4 ADP + adenosylcobyrate + 4 L-glutamate + 4 phosphate ⇌ adenosylcob(III)yrinate a,c-diamide + 4 H2O + 4 ATP + 4 L-glutamine zwitterion  (intracellular)
   Genes: BruAb1_1312 or MetaCyc_GJC2_1339_MONOMER
   KEGG R05225

38. ATP:cob(I)yrinic acid-a,c-diamide Cobeta-adenosyltransferase, EC 2.5.1.17
   H(+) + ATP + Cob(I)yrinate a,c diamide ⇌ adenosylcob(III)yrinate a,c-diamide + triphosphate(4-)  (intracellular)
   Genes: BruAb1_1306
   KEGG R05220

39. ATP:cobinamide Cobeta-adenosyltransferase, EC 2.5.1.17
   H(+) + cob(I)inamide + ATP ⇌ triphosphate(4-) + adenosylcobinamide  (intracellular)
   Genes: BruAb1_1306 or MetaCyc_GJC2_1999_MONOMER or MetaCyc_GJC2_1333_MONOMER
   KEGG R07268

40. R05221, EC 2.7.1.156
   H(+) + ADP + adenosylcobinamide phosphate(1-) ⇌ ATP + adenosylcobinamide  (intracellular)
   Genes: BruAb1_1309 or MetaCyc_GJC2_1336_MONOMER
   KEGG R05221

41. R06558, EC 2.7.1.156
   H(+) + GTP + adenosylcobinamide ⇌ H(+) + GDP(2-) + adenosylcobinamide phosphate(1-)  (intracellular)
   Genes: BruAb1_1309
   KEGG R06558

42. adenosylcobyric acid:(R)-1-aminopropan-2-yl phosphate ligase, EC 6.3.1.10
   H(+) + ADP + adenosylcobinamide phosphate(1-) + phosphate ⇌ (R)-1-ammoniopropan-2-yl phosphate(1-) + ATP + adenosylcobyrate  (intracellular)
   Genes: BruAb1_1295 or BruAb1_1296 or MetaCyc_GJC2_1322_MONOMER
   KEGG R06529

43. adenosylcobyric acid:(R)-1-aminopropan-2-ol ligase (ADP-forming), EC 6.3.1.10
   H(+) + adenosylcobinamide + ADP + phosphate ⇌ (2R)-2-hydroxypropylammonium + ATP + adenosylcobyrate  (intracellular)
   Genes: BruAb1_1295 or BruAb1_1296
   KEGG R07302

44. adenosylcobinamide amidohydrolase, EC 3.5.1.90
   H2O + adenosylcobinamide ⇌ (2R)-2-hydroxypropylammonium + adenosylcobyrate  (intracellular)
   Genes: BruAb1_1295 or BruAb1_1296
   KEGG R05226

45. ATP:cob(I)alamin Co-beta-adenosyltransferase, EC 2.5.1.17
   H(+) + ATP + cob(I)alamin ⇌ triphosphate(4-) + adenosylcobalamin  (intracellular)
   Genes: MetaCyc_GJC2_1999_MONOMER or MetaCyc_GJC2_1333_MONOMER
   KEGG R01492

46. hydrogenobyrinic-acid-a,c-diamide:cobalt cobalt-ligase (ADP-forming), EC 6.6.1.2
   H2O + ATP + Co(2+) + hydrogenobyrinate a,c-diamide ⇌ 3 H(+) + ADP + phosphate + cob(II)yrinic acid a,c diamide(4-)  (intracellular)
   Genes: BruAb1_1307 or BruAb1_1996 or BruAb1_1997 or MetaCyc_GJC2_1334_MONOMER
   KEGG R05227

47. R07412
   ferroheme o ⇌ heme a  (intracellular)
   Genes: BruAb1_0801
   KEGG R07412

Subsystem: Porphyrin and chlorophyll metabolism